GCA_000297775.1 (dienerlab/2026_strain_course), a genome-scale metabolic model of an organism or community that the file does not name: subsystems with one or two reactions (part 2 of 3)

prenylated FMNH2 biosynthesis
1. ATP:choline phosphotransferase (rxn00751_c0), EC 2.7.1.32
   ATP + Choline → H+ + ADP + Phosphocholine  (cytosol)
   Genes: JH815518_1_122

phosphatidylcholine biosynthesis I
1. ATP:choline phosphotransferase (rxn00751_c0), EC 2.7.1.32
   ATP + Choline → H+ + ADP + Phosphocholine  (cytosol)
   Genes: JH815518_1_122

ethanol degradation I
1. Glycerol:NAD+ oxidoreductase (rxn00763_c0), EC 1.1.1.21
   NAD + Glycerol ⇌ H+ + NADH + D-Glyceraldehyde  (cytosol)
   Genes: JH815515_1_264 or JH815519_1_165

acetylene degradation
1. Glycerol:NAD+ oxidoreductase (rxn00763_c0), EC 1.1.1.21
   NAD + Glycerol ⇌ H+ + NADH + D-Glyceraldehyde  (cytosol)
   Genes: JH815515_1_264 or JH815519_1_165

pyruvate fermentation to ethanol I
1. Glycerol:NAD+ oxidoreductase (rxn00763_c0), EC 1.1.1.21
   NAD + Glycerol ⇌ H+ + NADH + D-Glyceraldehyde  (cytosol)
   Genes: JH815515_1_264 or JH815519_1_165

pyruvate fermentation to ethanol II
1. Glycerol:NAD+ oxidoreductase (rxn00763_c0), EC 1.1.1.21
   NAD + Glycerol ⇌ H+ + NADH + D-Glyceraldehyde  (cytosol)
   Genes: JH815515_1_264 or JH815519_1_165

pyruvate fermentation to ethanol III
1. Glycerol:NAD+ oxidoreductase (rxn00763_c0), EC 1.1.1.21
   NAD + Glycerol ⇌ H+ + NADH + D-Glyceraldehyde  (cytosol)
   Genes: JH815515_1_264 or JH815519_1_165

cytidine-5'-diphosphate-glycerol biosynthesis
1. Glycerol:NAD+ oxidoreductase (rxn00763_c0), EC 1.1.1.21
   NAD + Glycerol ⇌ H+ + NADH + D-Glyceraldehyde  (cytosol)
   Genes: JH815515_1_264 or JH815519_1_165

(S)-propane-1,2-diol degradation
1. Glycerol:NAD+ oxidoreductase (rxn00763_c0), EC 1.1.1.21
   NAD + Glycerol ⇌ H+ + NADH + D-Glyceraldehyde  (cytosol)
   Genes: JH815515_1_264 or JH815519_1_165

ethanolamine utilization
1. Glycerol:NAD+ oxidoreductase (rxn00763_c0), EC 1.1.1.21
   NAD + Glycerol ⇌ H+ + NADH + D-Glyceraldehyde  (cytosol)
   Genes: JH815515_1_264 or JH815519_1_165

PRPP biosynthesis
1. ATP:D-ribose-5-phosphate diphosphotransferase (rxn00770_c0), EC 2.7.6.1
   ATP + ribose-5-phosphate → H+ + AMP + PRPP  (cytosol)
   Genes: JH815514_1_156
2. ATP:D-ribose-5-phosphate diphosphotransferase (rxn15108_c0), EC 2.7.6.1
   ATP + alpha-D-Ribose 5-phosphate → H+ + AMP + PRPP  (cytosol)
   Genes: JH815514_1_156

RIB5PISOM-RXN-PWY
1. D-ribose-5-phosphate aldose-ketose-isomerase (rxn00777_c0), EC 5.3.1.6
   ribose-5-phosphate ⇌ D-Ribulose5-phosphate  (cytosol)
   Genes: JH815518_1_176
2. D-ribose-5-phosphate aldose-ketose-isomerase (rxn15114_c0), EC 5.3.1.6
   alpha-D-Ribose 5-phosphate ⇌ D-Ribulose5-phosphate  (cytosol)
   Genes: JH815518_1_176

2'-deoxy-alpha-D-ribose 1-phosphate degradation
1. D-Ribose 1,5-phosphomutase (rxn00778_c0), EC 5.4.2.2
   Ribose 1-phosphate ⇌ ribose-5-phosphate  (cytosol)
   Genes: JH815514_1_109
2. D-Ribose 1,5-phosphomutase (rxn15115_c0), EC 5.4.2.2
   Ribose 1-phosphate ⇌ alpha-D-Ribose 5-phosphate  (cytosol)
   Genes: JH815514_1_109

purine ribonucleosides degradation
1. D-Ribose 1,5-phosphomutase (rxn00778_c0), EC 5.4.2.2
   Ribose 1-phosphate ⇌ ribose-5-phosphate  (cytosol)
   Genes: JH815514_1_109
2. D-Ribose 1,5-phosphomutase (rxn15115_c0), EC 5.4.2.2
   Ribose 1-phosphate ⇌ alpha-D-Ribose 5-phosphate  (cytosol)
   Genes: JH815514_1_109

GAPDHSYNEC-RXN-PWY
1. D-Glyceraldehyde-3-phosphate:NAD+ oxidoreductase(phosphorylating) (rxn00781_c0), EC 1.2.1.12
   Phosphate + NAD + Glyceraldehyde3-phosphate ⇌ H+ + NADH + 1,3-Bisphospho-D-glycerate  (cytosol)
   Genes: JH815518_1_97
2. D-Glyceraldehyde-3-phosphate:NADP+ oxidoreductase(phosphorylating) (rxn00782_c0), EC 1.2.1.13
   H+ + NADPH + 1,3-Bisphospho-D-glycerate → Phosphate + NADP + Glyceraldehyde3-phosphate  (cytosol)
   Genes: JH815518_1_97

pyrimidine ribonucleosides salvage II
1. Uridine ribohydrolase (rxn00797_c0), EC 3.2.2.3
   H2O + Uridine ⇌ Uracil + D-Ribose  (cytosol)
   Genes: JH815513_1_404 or JH815514_1_30 or JH815516_1_50
2. Uridine ribohydrolase (rxn15118_c0), EC 3.2.2.3
   H2O + Uridine ⇌ Uracil + beta-D-Ribofuranose  (cytosol)
   Genes: JH815513_1_404 or JH815514_1_30 or JH815516_1_50

ascorbate glutathione cycle
1. Glutathione:dehydroascorbate oxidoreductase (rxn00821_c0), EC 1.8.5.1
   L-Ascorbate + Oxidized glutathione → 2 GSH + Dehydroascorbate  (cytosol)
   Genes: JH815514_1_385

mevalonate pathway II (archaea)
1. Isopentenyl-diphosphate delta3-delta2-isomerase (rxn00830_c0), EC 5.3.3.2
   Isopentenyldiphosphate ⇌ DMAPP  (cytosol)
2. Isopentenyl phosphate isomerase (rxn13773_c0), EC 5.3.3.2
   Isopentenyl phosphate ⇌ DMAP  (cytosol)

isoprene biosynthesis II (engineered)
1. Isopentenyl-diphosphate delta3-delta2-isomerase (rxn00830_c0), EC 5.3.3.2
   Isopentenyldiphosphate ⇌ DMAPP  (cytosol)
2. Isopentenyl phosphate isomerase (rxn13773_c0), EC 5.3.3.2
   Isopentenyl phosphate ⇌ DMAP  (cytosol)

mevalonate pathway I
1. Isopentenyl-diphosphate delta3-delta2-isomerase (rxn00830_c0), EC 5.3.3.2
   Isopentenyldiphosphate ⇌ DMAPP  (cytosol)
2. Isopentenyl phosphate isomerase (rxn13773_c0), EC 5.3.3.2
   Isopentenyl phosphate ⇌ DMAP  (cytosol)

L-histidine degradation I
1. L-histidine ammonia-lyase (urocanate-forming) (rxn00867_c0), EC 4.3.1.3
   L-Histidine → NH3 + Urocanate  (cytosol)
   Genes: JH815515_1_39

L-histidine degradation II
1. L-histidine ammonia-lyase (urocanate-forming) (rxn00867_c0), EC 4.3.1.3
   L-Histidine → NH3 + Urocanate  (cytosol)
   Genes: JH815515_1_39

4-oxopentanoate degradation
1. Butanoate:CoA ligase (AMP-forming) (rxn00873_c0), EC 6.2.1.2, 6.2.1.3
   ATP + CoA + Butyrate → PPi + H+ + AMP + Butyryl-CoA  (cytosol)
   Genes: JH815513_1_61 or JH815513_1_62 or JH815514_1_201 or JH815514_1_47

formaldehyde oxidation VII (THF pathway)
1. 5,10-methylenetetrahydrofolate:NADP+ oxidoreductase (rxn00907_c0), EC 1.5.1.5
   NADP + 5-10-Methylenetetrahydrofolate ⇌ NADPH + 5-10-Methenyltetrahydrofolate  (cytosol)
   Genes: JH815518_1_173
2. 5,10-Methenyltetrahydrofolate 5-hydrolase(decyclizing) (rxn01211_c0), EC 3.5.4.9
   H2O + 5-10-Methenyltetrahydrofolate ⇌ H+ + 10-Formyltetrahydrofolate  (cytosol)
   Genes: JH815518_1_173

adenine and adenosine salvage II
1. Adenosine ribohydrolase (rxn00927_c0), EC 3.2.2.1
   H2O + Adenosine → D-Ribose + Adenine  (cytosol)
   Genes: JH815516_1_50
2. Adenosine ribohydrolase (rxn15162_c0), EC 3.2.2.1
   H2O + Adenosine ⇌ Adenine + beta-D-Ribofuranose  (cytosol)
   Genes: JH815516_1_50

aldoxime degradation
1. Nicotinamide amidohydrolase (rxn00938_c0), EC 3.5.1.19
   H2O + Nicotinamide → NH3 + Niacin  (cytosol)
   Genes: JH815521_1_31

4-methylphenol degradation to protocatechuate
1. 4-Hydroxybenzaldehyde:NADP+ oxidoreductase (rxn00958_c0), EC 1.2.1.96
   H2O + NADP + p-Hydroxybenzaldehyde ⇌ 2 H+ + NADPH + 4-Hydroxybenzoate  (cytosol)
   Genes: JH815515_1_68 or JH815516_1_188

ethylene glycol degradation
1. glycolaldehyde:NAD+ oxidoreductase (rxn00979_c0), EC 1.2.1.21
   H2O + NAD + Glycolaldehyde ⇌ 2 H+ + NADH + Glycolate  (cytosol)
   Genes: JH815515_1_68 or JH815516_1_188
2. (S)-lactaldehyde:NAD+ oxidoreductase (rxn01053_c0), EC 1.2.1.21
   H2O + NAD + L-Lactaldehyde → 2 H+ + NADH + L-Lactate  (cytosol)
   Genes: JH815515_1_68 or JH815516_1_188

ARGDEGRAD-PWY2
1. Carbamoyl-phosphate:L-ornithine carbamoyltransferase (rxn01019_c0), EC 2.1.3.3
   Carbamoylphosphate + Ornithine → Phosphate + H+ + Citrulline  (cytosol)
   Genes: JH815522_1_8

L-citrulline degradation
1. Carbamoyl-phosphate:L-ornithine carbamoyltransferase (rxn01019_c0), EC 2.1.3.3
   Carbamoylphosphate + Ornithine → Phosphate + H+ + Citrulline  (cytosol)
   Genes: JH815522_1_8

PWY-8187
1. Carbamoyl-phosphate:L-ornithine carbamoyltransferase (rxn01019_c0), EC 2.1.3.3
   Carbamoylphosphate + Ornithine → Phosphate + H+ + Citrulline  (cytosol)
   Genes: JH815522_1_8

L-threonine biosynthesis
1. O-phospho-L-homoserine phosphate-lyase (adding water;L-threonine-forming) (rxn01069_c0), EC 4.2.3.1
   H2O + O-Phospho-L-homoserine ⇌ Phosphate + L-Threonine  (cytosol)
   Genes: JH815513_1_324 or JH815519_1_100
2. O-Phospho-4-hydroxy-L-threonine phospho-lyase (adding water) (rxn03446_c0), EC 4.2.3.1
   H2O + 4-(Phosphonooxy)-threonine ⇌ Phosphate + 4-Hydroxy-L-threonine  (cytosol)
   Genes: JH815513_1_324 or JH815519_1_100

UDP-beta-L-arabinose biosynthesis I (from UDP-alpha-D-xylose)
1. UDP-L-arabinose 4-epimerase (rxn01075_c0), EC 5.1.3.5
   UDP-L-arabinose ⇌ UDP-xylose  (cytosol)
   Genes: JH815514_1_118

tetrahydrofolate salvage from 5,10-methenyltetrahydrofolate
1. 5,10-Methenyltetrahydrofolate 5-hydrolase(decyclizing) (rxn01211_c0), EC 3.5.4.9
   H2O + 5-10-Methenyltetrahydrofolate ⇌ H+ + 10-Formyltetrahydrofolate  (cytosol)
   Genes: JH815518_1_173

geranyl diphosphate biosynthesis
1. Dimethylallyl-diphosphate:isopentenyl-diphosphate (rxn01213_c0), EC 2.5.1.1
   Isopentenyldiphosphate + DMAPP ⇌ PPi + H+ + Geranyldiphosphate  (cytosol)
   Genes: JH815517_1_150

trans, trans-farnesyl diphosphate biosynthesis
1. Dimethylallyl-diphosphate:isopentenyl-diphosphate (rxn01213_c0), EC 2.5.1.1
   Isopentenyldiphosphate + DMAPP ⇌ PPi + H+ + Geranyldiphosphate  (cytosol)
   Genes: JH815517_1_150
2. Geranyl-diphosphate:isopentenyl-diphosphate geranyltrans-transferase (rxn01466_c0), EC 2.5.1.10
   Isopentenyldiphosphate + Geranyldiphosphate → PPi + H+ + Farnesyldiphosphate  (cytosol)
   Genes: JH815517_1_150

L-tyrosine biosynthesis II
1. L-arogenate:2-oxoglutarate aminotransferase (rxn01270_c0), EC 2.6.1.1, 2.6.1.57, 2.6.1.27
   Oxaloacetate + Pretyrosine ⇌ L-Aspartate + Prephenate  (cytosol)
   Genes: JH815513_1_412

L-phenylalanine biosynthesis II
1. L-arogenate:2-oxoglutarate aminotransferase (rxn01270_c0), EC 2.6.1.1, 2.6.1.57, 2.6.1.27
   Oxaloacetate + Pretyrosine ⇌ L-Aspartate + Prephenate  (cytosol)
   Genes: JH815513_1_412

L-tyrosine biosynthesis III
1. L-arogenate:2-oxoglutarate aminotransferase (rxn01270_c0), EC 2.6.1.1, 2.6.1.57, 2.6.1.27
   Oxaloacetate + Pretyrosine ⇌ L-Aspartate + Prephenate  (cytosol)
   Genes: JH815513_1_412

beta-(1,4)-mannan degradation
1. D-Mannose 6-phosphate 1,6-phosphomutase (rxn01329_c0), EC 5.4.2.8
   D-mannose-6-phosphate ⇌ D-Mannose1-phosphate  (cytosol)
   Genes: JH815514_1_109

beta-1,4-D-mannosyl-N-acetyl-D-glucosamine degradation
1. D-Mannose 6-phosphate 1,6-phosphomutase (rxn01329_c0), EC 5.4.2.8
   D-mannose-6-phosphate ⇌ D-Mannose1-phosphate  (cytosol)
   Genes: JH815514_1_109

L-lysine biosynthesis V
1. L-2-Aminoadipate:2-oxoglutarate aminotransferase (rxn01423_c0), EC 2.6.1.39
   2-Oxoglutarate + L-2-Aminoadipate ⇌ L-Glutamate + 2-Oxoadipate  (cytosol)
   Genes: JH815517_1_135
2. LysW-gamma-L-lysine:2-oxoglutarate 6-aminotransferase (rxn16620_c0), EC 2.6.1.118
   L-Glutamate + C-terminal-L-glutamyl-gamma-L-alpha-aminoadipate semialdehyde(2-) ⇌ 2-Oxoglutarate + C-terminal-gamma-L-glutamyl-L-lysine group  (cytosol)
   Genes: JH815517_1_131

Entner-Doudoroff shunt
1. 6-Phospho-D-gluconate hydro-lyase(2-dehydro-3-deoxy-6-phospho-D-gluconate-forming) (rxn01477_c0), EC 4.2.1.12
   6-Phospho-D-gluconate → H2O + 2-Keto-3-deoxy-6-phosphogluconate  (cytosol)
   Genes: JH815515_1_17
2. 6-Phospho-D-gluconate hydro-lyase(2-dehydro-3-deoxy-6-phospho-D-gluconate-forming) (rxn15296_c0), EC 4.2.1.12
   6-Phospho-D-gluconate → H2O + 2-Dehydro-3-deoxy-D-galactonate 6-phosphate  (cytosol)
   Genes: JH815515_1_17

pyrimidine deoxyribonucleosides salvage
1. 5,10-Methylenetetrahydrofolate:dUMP C-methyltransferase (rxn01520_c0), EC 2.1.1.45
   5-10-Methylenetetrahydrofolate + dUMP → dTMP + Dihydrofolate  (cytosol)
   Genes: JH815513_1_180
2. TMDSf (rxn11007_c0), EC 2.1.1.45
   5-10-Methylenetetrahydrofolate + dUMP + FMNH2 ⇌ H+ + FMN + Tetrahydrofolate + dTMP  (cytosol)
   Genes: JH815513_1_180

thiamine diphosphate biosynthesis III (Staphylococcus)
1. thiamin monophosphate phosphohydrolase (rxn01539_c0), EC 3.1.3.2, 3.1.3.1
   H2O + Thiamine phosphate → Phosphate + Thiamin  (cytosol)
   Genes: JH815513_1_335 or JH815514_1_181 or JH815514_1_42

ferulate degradation
1. Ferulate:CoA ligase (AMP-forming) (rxn01571_c0), EC 6.2.1.34
   ATP + CoA + Ferulate → PPi + H+ + AMP + Feruloyl-CoA  (cytosol)
   Genes: JH815514_1_47 or JH815518_1_38

trans-cinnamoyl-CoA biosynthesis
1. trans-Cinnamate:CoA ligase (AMP-forming) (rxn01613_c0), EC 6.2.1.12
   ATP + CoA + (E)-Cinnamate → PPi + H+ + AMP + Cinnamoyl-CoA  (cytosol)
   Genes: JH815518_1_38

fucose degradation
1. L-Fuculose-1-phosphate lactaldehyde-lyase (rxn01620_c0), EC 4.1.2.17
   L-Fuculose1-phosphate ⇌ Glycerone-phosphate + L-Lactaldehyde  (cytosol)
   Genes: JH815514_1_51

PWY-8440
1. L-Fuculose-1-phosphate lactaldehyde-lyase (rxn01620_c0), EC 4.1.2.17
   L-Fuculose1-phosphate ⇌ Glycerone-phosphate + L-Lactaldehyde  (cytosol)
   Genes: JH815514_1_51

L-lysine degradation IV
1. glutarate-semialdehyde:NAD+ oxidoreductase (rxn01729_c0), EC 1.2.1.20
   H2O + NAD + 5-Oxopentanoate ⇌ 2 H+ + NADH + Glutarate  (cytosol)
   Genes: JH815515_1_68 or JH815516_1_188

D-xylose degradation IV
1. D-Xylonate hydro-lyase (rxn01753_c0), EC 4.2.1.82
   D-Xylonate → H2O + 2-Dehydro-3-deoxy-D-xylonate  (cytosol)
   Genes: JH815515_1_17

D-xylose degradation VI
1. D-Xylonate hydro-lyase (rxn01753_c0), EC 4.2.1.82
   D-Xylonate → H2O + 2-Dehydro-3-deoxy-D-xylonate  (cytosol)
   Genes: JH815515_1_17

L-arabinose degradation V
1. L-Arabinonate hydro-lyase (rxn01828_c0), EC 4.2.1.25
   L-Arabinonate → H2O + 2-Dehydro-3-deoxy-L-pentonate  (cytosol)
   Genes: JH815515_1_17

phenylethylamine degradation I
1. Phenylacetaldehyde:NAD+ oxidoreductase (rxn01840_c0), EC 1.2.1.39
   H2O + NAD + alpha-Tolualdehyde ⇌ H+ + NADH + PACT  (cytosol)
   Genes: JH815515_1_68 or JH815516_1_188

phenylethylamine degradation II
1. Phenylacetaldehyde:NAD+ oxidoreductase (rxn01840_c0), EC 1.2.1.39
   H2O + NAD + alpha-Tolualdehyde ⇌ H+ + NADH + PACT  (cytosol)
   Genes: JH815515_1_68 or JH815516_1_188

styrene degradation
1. Phenylacetaldehyde:NAD+ oxidoreductase (rxn01840_c0), EC 1.2.1.39
   H2O + NAD + alpha-Tolualdehyde ⇌ H+ + NADH + PACT  (cytosol)
   Genes: JH815515_1_68 or JH815516_1_188

phenylethanol degradation
1. Phenylacetaldehyde:NAD+ oxidoreductase (rxn01840_c0), EC 1.2.1.39
   H2O + NAD + alpha-Tolualdehyde ⇌ H+ + NADH + PACT  (cytosol)
   Genes: JH815515_1_68 or JH815516_1_188

glycine betaine biosynthesis I (Gram-negative bacteria)
1. p-cumic alcohol:NAD+ oxidoreductase (rxn01867_c0), EC 1.2.1.8
   H2O + NAD + Betaine aldehyde → 2 H+ + NADH + BET  (cytosol)
   Genes: JH815515_1_68 or JH815516_1_188
2. p-Cumic alcohol:NADP+ oxidoreductase (rxn01868_c0), EC 1.2.1.8
   H2O + NADP + Betaine aldehyde ⇌ 2 H+ + NADPH + BET  (cytosol)
   Genes: JH815515_1_68 or JH815516_1_188

choline degradation I
1. p-cumic alcohol:NAD+ oxidoreductase (rxn01867_c0), EC 1.2.1.8
   H2O + NAD + Betaine aldehyde → 2 H+ + NADH + BET  (cytosol)
   Genes: JH815515_1_68 or JH815516_1_188
2. p-Cumic alcohol:NADP+ oxidoreductase (rxn01868_c0), EC 1.2.1.8
   H2O + NADP + Betaine aldehyde ⇌ 2 H+ + NADPH + BET  (cytosol)
   Genes: JH815515_1_68 or JH815516_1_188

glycine betaine biosynthesis II (Gram-positive bacteria)
1. p-cumic alcohol:NAD+ oxidoreductase (rxn01867_c0), EC 1.2.1.8
   H2O + NAD + Betaine aldehyde → 2 H+ + NADH + BET  (cytosol)
   Genes: JH815515_1_68 or JH815516_1_188
2. p-Cumic alcohol:NADP+ oxidoreductase (rxn01868_c0), EC 1.2.1.8
   H2O + NADP + Betaine aldehyde ⇌ 2 H+ + NADPH + BET  (cytosol)
   Genes: JH815515_1_68 or JH815516_1_188

1,2-propanediol biosynthesis from lactate (engineered)
1. Propane-1,2-diol:NAD+ 1-oxidoreductase (rxn01879_c0), EC 1.1.1.21
   NADP + 1,2-Propanediol ⇌ H+ + NADPH + Lactaldehyde  (cytosol)
   Genes: JH815515_1_264 or JH815515_1_286 or JH815519_1_109 or JH815519_1_165
2. Propane-1,2-diol:NAD+ 1-oxidoreductase (rxn15345_c0), EC 1.1.1.21
   NADP + (2S)-propane-1,2-diol ⇌ H+ + NADPH + L-Lactaldehyde  (cytosol)
   Genes: JH815515_1_264 or JH815515_1_286 or JH815519_1_109 or JH815519_1_165

TYR-DEG-4HPAC
1. 4-Hydroxyphenylacetaldehyde:NAD+ oxidoreductase (rxn01943_c0), EC 1.2.1.29
   H2O + NAD + 4-Hydroxyphenylacetaldehyde ⇌ 2 H+ + NADH + 4-Hydroxyphenylacetate  (cytosol)
   Genes: JH815515_1_68 or JH815516_1_188

L-tryptophan biosynthesis
1. L-serine hydro-lyase [adding 1-C-(indol-3-yl)glycerol 3-phosphate; L-tryptophan and glyceraldehyde-3-phosphate-forming] (rxn01964_c0), EC 4.2.1.20
   L-Serine + Indoleglycerol phosphate → H2O + L-Tryptophan + Glyceraldehyde3-phosphate  (cytosol)
   Genes: JH815515_1_174 and JH815515_1_175

catechol degradation to 2-hydroxypentadienoate II
1. 2-Hydroxymuconate semialdehyde:NAD+ 6-oxidoreductase (rxn01993_c0), EC 1.2.1.85
   H2O + NAD + 2-Hydroxymuconic semialdehyde ⇌ 2 H+ + NADH + 2-Hydroxymuconate  (cytosol)
   Genes: JH815515_1_68 or JH815516_1_188

protocatechuate degradation III (para-cleavage pathway)
1. 2-Hydroxymuconate semialdehyde:NAD+ 6-oxidoreductase (rxn01993_c0), EC 1.2.1.85
   H2O + NAD + 2-Hydroxymuconic semialdehyde ⇌ 2 H+ + NADH + 2-Hydroxymuconate  (cytosol)
   Genes: JH815515_1_68 or JH815516_1_188

4-amino-3-hydroxybenzoate degradation
1. 2-Hydroxymuconate semialdehyde:NAD+ 6-oxidoreductase (rxn01993_c0), EC 1.2.1.85
   H2O + NAD + 2-Hydroxymuconic semialdehyde ⇌ 2 H+ + NADH + 2-Hydroxymuconate  (cytosol)
   Genes: JH815515_1_68 or JH815516_1_188

2,3-dihydroxybenzoate degradation
1. 2-Hydroxymuconate semialdehyde:NAD+ 6-oxidoreductase (rxn01993_c0), EC 1.2.1.85
   H2O + NAD + 2-Hydroxymuconic semialdehyde ⇌ 2 H+ + NADH + 2-Hydroxymuconate  (cytosol)
   Genes: JH815515_1_68 or JH815516_1_188

dTDP-D-forosamine biosynthesis
1. dTDPglucose 4,6-hydro-lyase (rxn01997_c0), EC 4.2.1.46
   dTDPglucose → H2O + dTDP-4-oxo-6-deoxy-D-glucose  (cytosol)
   Genes: JH815518_1_141

dTDP-D-desosamine biosynthesis
1. dTDPglucose 4,6-hydro-lyase (rxn01997_c0), EC 4.2.1.46
   dTDPglucose → H2O + dTDP-4-oxo-6-deoxy-D-glucose  (cytosol)
   Genes: JH815518_1_141

dTDP-3-acetamido-alpha-D-fucose biosynthesis
1. dTDPglucose 4,6-hydro-lyase (rxn01997_c0), EC 4.2.1.46
   dTDPglucose → H2O + dTDP-4-oxo-6-deoxy-D-glucose  (cytosol)
   Genes: JH815518_1_141

dTDP-D-olivose, dTDP-D-oliose and dTDP-D-mycarose biosynthesis
1. dTDPglucose 4,6-hydro-lyase (rxn01997_c0), EC 4.2.1.46
   dTDPglucose → H2O + dTDP-4-oxo-6-deoxy-D-glucose  (cytosol)
   Genes: JH815518_1_141

dTDP-L-olivose biosynthesis
1. dTDPglucose 4,6-hydro-lyase (rxn01997_c0), EC 4.2.1.46
   dTDPglucose → H2O + dTDP-4-oxo-6-deoxy-D-glucose  (cytosol)
   Genes: JH815518_1_141

dTDP-L-mycarose biosynthesis
1. dTDPglucose 4,6-hydro-lyase (rxn01997_c0), EC 4.2.1.46
   dTDPglucose → H2O + dTDP-4-oxo-6-deoxy-D-glucose  (cytosol)
   Genes: JH815518_1_141

dTDP-L-megosamine biosynthesis
1. dTDPglucose 4,6-hydro-lyase (rxn01997_c0), EC 4.2.1.46
   dTDPglucose → H2O + dTDP-4-oxo-6-deoxy-D-glucose  (cytosol)
   Genes: JH815518_1_141

dTDP-4-O-demethyl-beta-L-noviose biosynthesis
1. dTDPglucose 4,6-hydro-lyase (rxn01997_c0), EC 4.2.1.46
   dTDPglucose → H2O + dTDP-4-oxo-6-deoxy-D-glucose  (cytosol)
   Genes: JH815518_1_141

dTDP-D-beta-fucofuranose biosynthesis
1. dTDPglucose 4,6-hydro-lyase (rxn01997_c0), EC 4.2.1.46
   dTDPglucose → H2O + dTDP-4-oxo-6-deoxy-D-glucose  (cytosol)
   Genes: JH815518_1_141

dTDP-N-acetylthomosamine biosynthesis
1. dTDPglucose 4,6-hydro-lyase (rxn01997_c0), EC 4.2.1.46
   dTDPglucose → H2O + dTDP-4-oxo-6-deoxy-D-glucose  (cytosol)
   Genes: JH815518_1_141
2. dTDP-4-amino-4,6-dideoxy-D-glucose acetyltransferase (rxn11409_c0), EC 4.6.1.12
   Acetyl-CoA + dTDP-4-amino-4,6-dideoxy-D-galactose → H+ + CoA + dTDP-4-acetamido-4,6-dideoxy-D-galactose  (cytosol)
   Genes: JH815513_1_291 or JH815513_1_87

dTDP-N-acetylviosamine biosynthesis
1. dTDPglucose 4,6-hydro-lyase (rxn01997_c0), EC 4.2.1.46
   dTDPglucose → H2O + dTDP-4-oxo-6-deoxy-D-glucose  (cytosol)
   Genes: JH815518_1_141

dTDP-3-acetamido-3,6-dideoxy-alpha-D-glucose biosynthesis
1. dTDPglucose 4,6-hydro-lyase (rxn01997_c0), EC 4.2.1.46
   dTDPglucose → H2O + dTDP-4-oxo-6-deoxy-D-glucose  (cytosol)
   Genes: JH815518_1_141

dTDP-6-deoxy-alpha-D-allose biosynthesis
1. dTDPglucose 4,6-hydro-lyase (rxn01997_c0), EC 4.2.1.46
   dTDPglucose → H2O + dTDP-4-oxo-6-deoxy-D-glucose  (cytosol)
   Genes: JH815518_1_141

dTDP-alpha-D-mycaminose biosynthesis
1. dTDPglucose 4,6-hydro-lyase (rxn01997_c0), EC 4.2.1.46
   dTDPglucose → H2O + dTDP-4-oxo-6-deoxy-D-glucose  (cytosol)
   Genes: JH815518_1_141

dTDP-beta-L-4-epi-vancosamine biosynthesis
1. dTDPglucose 4,6-hydro-lyase (rxn01997_c0), EC 4.2.1.46
   dTDPglucose → H2O + dTDP-4-oxo-6-deoxy-D-glucose  (cytosol)
   Genes: JH815518_1_141

dTDP-beta-L-digitoxose biosynthesis
1. dTDPglucose 4,6-hydro-lyase (rxn01997_c0), EC 4.2.1.46
   dTDPglucose → H2O + dTDP-4-oxo-6-deoxy-D-glucose  (cytosol)
   Genes: JH815518_1_141

dTDP-D-ravidosamine and dTDP-4-acetyl-D-ravidosamine biosynthesis
1. dTDPglucose 4,6-hydro-lyase (rxn01997_c0), EC 4.2.1.46
   dTDPglucose → H2O + dTDP-4-oxo-6-deoxy-D-glucose  (cytosol)
   Genes: JH815518_1_141

dTDP-L-daunosamine biosynthesis
1. dTDPglucose 4,6-hydro-lyase (rxn01997_c0), EC 4.2.1.46
   dTDPglucose → H2O + dTDP-4-oxo-6-deoxy-D-glucose  (cytosol)
   Genes: JH815518_1_141

dTDP-sibirosamine biosynthesis
1. dTDPglucose 4,6-hydro-lyase (rxn01997_c0), EC 4.2.1.46
   dTDPglucose → H2O + dTDP-4-oxo-6-deoxy-D-glucose  (cytosol)
   Genes: JH815518_1_141

naphthalene degradation (aerobic)
1. salicylaldehyde:NAD+ oxidoreductase (rxn02107_c0), EC 1.2.1.65
   H2O + NAD + Salicylaldehyde ⇌ 2 H+ + NADH + SALC  (cytosol)
   Genes: JH815515_1_68 or JH815516_1_188

carbaryl degradation
1. salicylaldehyde:NAD+ oxidoreductase (rxn02107_c0), EC 1.2.1.65
   H2O + NAD + Salicylaldehyde ⇌ 2 H+ + NADH + SALC  (cytosol)
   Genes: JH815515_1_68 or JH815516_1_188

D-galactonate degradation
1. D-Galactonate hydro-lyase (rxn02173_c0), EC 4.2.1.140, 4.2.1.6
   D-Galactonate → H2O + 2-Dehydro-3-deoxy-D-galactonate  (cytosol)
   Genes: JH815515_1_17

L-cysteine biosynthesis VII (from S-sulfo-L-cysteine)
1. O3-Acetyl-L-serine acetate-lyase (adding hydrogen sulfide) (rxn02246_c0), EC 2.5.1.47
   O-Acetyl-L-serine + H2S2O3 ⇌ H+ + Acetate + S-sulfocysteine  (cytosol)
   Genes: JH815516_1_295

L-arginine degradation VIII (arginine oxidase pathway)
1. 4-Guanidinobutanal:NAD+ 1-oxidoreductase (rxn02273_c0), EC 1.2.1.54
   H2O + NAD + 4-Guanidinobutanal ⇌ 2 H+ + NADH + 4-Guanidinobutanoate  (cytosol)
   Genes: JH815515_1_68 or JH815516_1_188

L-arginine degradation IX (arginine:pyruvate transaminase pathway)
1. 4-Guanidinobutanal:NAD+ 1-oxidoreductase (rxn02273_c0), EC 1.2.1.54
   H2O + NAD + 4-Guanidinobutanal ⇌ 2 H+ + NADH + 4-Guanidinobutanoate  (cytosol)
   Genes: JH815515_1_68 or JH815516_1_188

8-amino-7-oxononanoate biosynthesis III
1. 6-Carboxyhyxanoate:CoA ligase (AMP-forming) (rxn02296_c0), EC 6.2.1.14
   ATP + CoA + Pimelate → PPi + H+ + AMP + Pimeloyl-CoA  (cytosol)
   Genes: JH815518_1_38

chorismate biosynthesis from 3-dehydroquinate
1. Phosphoenolpyruvate:3-phosphoshikimate 5-O-(1-carboxyvinyl)-transferase (rxn02476_c0), EC 2.5.1.19
   Phosphoenolpyruvate + 3-phosphoshikimate ⇌ Phosphate + 5-O--1-Carboxyvinyl-3-phosphoshikimate  (cytosol)
   Genes: JH815519_1_62

hydroxymethylpyrimidine salvage
1. ATP:4-amino-5-hydroxymethyl-2-methylpyrimidine 5-phosphotransferase (rxn02484_c0), EC 2.7.1.49
   ATP + Toxopyrimidine → H+ + ADP + 4-Amino-5-phosphomethyl-2-methylpyrimidine  (cytosol)
   Genes: JH815514_1_105
2. ATP:4-amino-2-methyl-5-phosphomethylpyrimidine phosphotransferase (rxn03108_c0), EC 2.7.4.7
   H+ + ATP + 4-Amino-5-phosphomethyl-2-methylpyrimidine ⇌ ADP + 4-Amino-2-methyl-5-diphosphomethylpyrimidine  (cytosol)
   Genes: JH815514_1_105

pyruvate fermentation to butanol II (engineered)
1. rxn02527 (rxn02527_c0), EC 1.1.1.-
   H+ + NADH + Butanal ⇌ NAD + n-Butanol  (cytosol)
   Genes: JH815515_1_286 or JH815519_1_109

4-nitrotoluene degradation II
1. 2-Aminomuconate semialdehyde:NAD+ 6-oxidoreductase (rxn02744_c0), EC 1.2.1.32
   H2O + NAD + 2-Aminomuconate semialdehyde ⇌ 3 H+ + NADH + o-Aminomuconate  (cytosol)
   Genes: JH815515_1_68 or JH815516_1_188
2. 2-hydroxy-5-methyl-cis,cis-muconic semialdehyde:NAD+ 6-oxidoreductase (rxn03654_c0), EC 1.2.1.32
   H2O + NAD + 2-Hydroxy-5-methyl-cis,cis-muconic semialdehyde ⇌ 2 H+ + NADH + 2-Hydroxy-5-methyl-cis,cis-muconate  (cytosol)
   Genes: JH815515_1_68 or JH815516_1_188

4-chloronitrobenzene degradation
1. 2-Aminomuconate semialdehyde:NAD+ 6-oxidoreductase (rxn02744_c0), EC 1.2.1.32
   H2O + NAD + 2-Aminomuconate semialdehyde ⇌ 3 H+ + NADH + o-Aminomuconate  (cytosol)
   Genes: JH815515_1_68 or JH815516_1_188
2. 2-hydroxy-5-methyl-cis,cis-muconic semialdehyde:NAD+ 6-oxidoreductase (rxn03654_c0), EC 1.2.1.32
   H2O + NAD + 2-Hydroxy-5-methyl-cis,cis-muconic semialdehyde ⇌ 2 H+ + NADH + 2-Hydroxy-5-methyl-cis,cis-muconate  (cytosol)
   Genes: JH815515_1_68 or JH815516_1_188

2-amino-3-carboxymuconate semialdehyde degradation to 2-hydroxypentadienoate
1. 2-Aminomuconate semialdehyde:NAD+ 6-oxidoreductase (rxn02744_c0), EC 1.2.1.32
   H2O + NAD + 2-Aminomuconate semialdehyde ⇌ 3 H+ + NADH + o-Aminomuconate  (cytosol)
   Genes: JH815515_1_68 or JH815516_1_188
2. 2-hydroxy-5-methyl-cis,cis-muconic semialdehyde:NAD+ 6-oxidoreductase (rxn03654_c0), EC 1.2.1.32
   H2O + NAD + 2-Hydroxy-5-methyl-cis,cis-muconic semialdehyde ⇌ 2 H+ + NADH + 2-Hydroxy-5-methyl-cis,cis-muconate  (cytosol)
   Genes: JH815515_1_68 or JH815516_1_188

2-aminophenol degradation
1. 2-Aminomuconate semialdehyde:NAD+ 6-oxidoreductase (rxn02744_c0), EC 1.2.1.32
   H2O + NAD + 2-Aminomuconate semialdehyde ⇌ 3 H+ + NADH + o-Aminomuconate  (cytosol)
   Genes: JH815515_1_68 or JH815516_1_188
2. 2-hydroxy-5-methyl-cis,cis-muconic semialdehyde:NAD+ 6-oxidoreductase (rxn03654_c0), EC 1.2.1.32
   H2O + NAD + 2-Hydroxy-5-methyl-cis,cis-muconic semialdehyde ⇌ 2 H+ + NADH + 2-Hydroxy-5-methyl-cis,cis-muconate  (cytosol)
   Genes: JH815515_1_68 or JH815516_1_188

2-carboxy-1,4-naphthoquinol biosynthesis
1. O-Succinylbenzoyl-CoA 1,4-dihydroxy-2-naphthoate-lyase (rxn02898_c0), EC 4.1.3.36
   Succinylbenzoyl-CoA → CoA + 1-4-Dihydroxy-2-naphthoate  (cytosol)
   Genes: JH815521_1_93
2. 4-(2-carboxyphenyl)-4-oxobutanoyl-CoA dehydratase (cyclizing) (rxn05024_c0), EC 4.1.3.36
   H+ + Succinylbenzoyl-CoA → H2O + 1,4-Dihydroxy-2-naphthoyl-CoA  (cytosol)
   Genes: JH815521_1_93

L-serine biosynthesis I
1. 3-Phosphoserine:2-oxoglutarate aminotransferase (rxn02914_c0), EC 2.6.1.52
   2-Oxoglutarate + phosphoserine ⇌ L-Glutamate + 3-Phosphonooxypyruvate  (cytosol)
   Genes: JH815522_1_36
2. O-Phospho-4-hydroxy-L-threonine:2-oxoglutarate aminotransferase (rxn03445_c0), EC 2.6.1.52
   2-Oxoglutarate + 4-(Phosphonooxy)-threonine ⇌ L-Glutamate + 2-Oxo-3-hydroxy-4-phosphobutanoate  (cytosol)
   Genes: JH815522_1_36

L-arginine degradation II (AST pathway)
1. N2-succinyl-L-ornithine:2-oxoglutarate 5-aminotransferase (rxn02944_c0), EC 2.6.1.81
   2-Oxoglutarate + N2-Succinyl-L-ornithine ⇌ L-Glutamate + N-Succinyl-L-glutamate 5-semialdehyde  (cytosol)
   Genes: JH815517_1_131

S-methyl-5-thio-alpha-D-ribose 1-phosphate degradation I
1. 5-Methylthio-5-deoxy-D-ribose-1-phosphate ketol-isomerase (rxn03057_c0), EC 5.3.1.23
   methylthioribose-1-phosphate ⇌ methylthioribulose-1-phosphate  (cytosol)
   Genes: JH815514_1_137
2. S-methyl-5-thioribose-1-phosphate isomerase (rxn39251_c0), EC 5.3.1.23
   5-Deoxyribose-1-phosphate ⇌ 5-deoxy-D-ribulose-1-phosphate-c0  (cytosol)
   Genes: JH815514_1_137

5'-deoxyadenosine degradation I
1. 5-Methylthio-5-deoxy-D-ribose-1-phosphate ketol-isomerase (rxn03057_c0), EC 5.3.1.23
   methylthioribose-1-phosphate ⇌ methylthioribulose-1-phosphate  (cytosol)
   Genes: JH815514_1_137
2. S-methyl-5-thioribose-1-phosphate isomerase (rxn39251_c0), EC 5.3.1.23
   5-Deoxyribose-1-phosphate ⇌ 5-deoxy-D-ribulose-1-phosphate-c0  (cytosol)
   Genes: JH815514_1_137